Transport in an organism that the file does not name (part 1 of 2)
Subsystem of Published model iWV1314, a genome-scale metabolic model of an organism that the file does not name. It holds 331 reactions and 143 genes.
The model file names no subsystems; reactions are grouped by the subsystem or pathway that their identifiers have in BiGG, VMH, KEGG or MetaCyc, so a group may be only a fragment of its pathway.

1. NADH dehydrogenase (ubiquinone) (r496)
   4 H(+) [mitochondria] + NADH_C21H29N7O14P2 [mitochondria] + ubiquinone [mitochondria] -> 4 H(+) (energy metabolism) [cytosol] + NAD(+)_C21H27N7O14P2 [mitochondria] + ubiquinol [mitochondria]
   Genes: AO090003001115 and AO090011000782 and AO090001000553 and AO090026000229 and AO090001000661 and AO090011000578 and AO090003001313 and AO090102000645 and AO090012000402 and AO090011000502 and AO090103000199 and AO090672000005 and AO090001000459 and AO090001000300 and AO090003000400 and ZY006639 and ZY081278 and ZY083531 and ZY087692

2. F-type ATPase complex (r515)
   ADP_C10H15N5O10P2 [mitochondria] + 3.87 H(+) (energy metabolism) [cytosol] + phosphate_H3O4P [mitochondria] -> ATP_C10H16N5O13P3 [mitochondria] + H2O_H2O [mitochondria] + 3.87 H(+) [mitochondria]
   Genes: AO090005000617 and AO090005000749 and AO090005000604 and AO090026000372 and AO090010000482 and AO090701000168 and AO090206000115 and AO090010000482 and AO090003000607 and AO090023000599 and ZY036719

3. H+-exporting ATPase (r501)
   ATP_C10H16N5O13P3 [mitochondria] + H2O_H2O [mitochondria] + 3.87 H(+) [mitochondria] -> ADP_C10H15N5O10P2 [mitochondria] + 3.87 H(+) (energy metabolism) [cytosol] + phosphate_H3O4P [mitochondria]
   Genes: AO090005000842 and AO090020000403 and AO090102000565

4. V-type ATPase complex (r516)
   ADP_C10H15N5O10P2 [mitochondria] + 3.87 H(+) (energy metabolism) [cytosol] + phosphate_H3O4P [mitochondria] -> ATP_C10H16N5O13P3 [mitochondria] + H2O_H2O [mitochondria] + 3.87 H(+) [mitochondria]
   Genes: AO090102000349 and AO090038000334 and AO090026000283 and AO090120000313 and AO090120000091 and AO090003001090 and AO090012000797 and AO090026000517 and AO090038000579 and AO090038000352 and AO090012000274 and ZY036719

5. H+/K+-exchanging ATPase (r502)
   ATP_C10H16N5O13P3 [mitochondria] + H2O_H2O [mitochondria] + 3.87 H(+) [mitochondria] + potassium [cytosol] -> ADP_C10H15N5O10P2 [mitochondria] + 3.87 H(+) (energy metabolism) [cytosol] + potassium [mitochondria] + phosphate_H3O4P [mitochondria]
   Genes: AO090038000088 and AO090005000141

6. Mitochondrial phosphate carrier (r2120)
   phosphate_H3O4P [cytosol] <-> phosphate_H3O4P [mitochondria]
   Genes: AO090005001192

7. Mitochondrial phosphate carrier (r2121)
   phosphate_H3O4P [cytosol] <-> phosphate_H3O4P [mitochondria]
   Genes: AO090120000053

8. Mitochondrial phosphate carrier (r2122)
   phosphate_H3O4P [cytosol] <-> phosphate_H3O4P [mitochondria]
   Genes: AO090005001430

9. Mitochondrial phosphate carrier (r2123)
   phosphate_H3O4P [cytosol] <-> phosphate_H3O4P [mitochondria]
   Genes: AO090026000437

10. Dicarboxylate carrier (r2156)
   phosphate_H3O4P [mitochondria] + succinate_C4H6O4 [cytosol] -> phosphate_H3O4P [cytosol] + succinate_C4H6O4 [mitochondria]
   Genes: AO090026000334

11. Dicarboxylate carrier (r2158)
   (S)-malate_C4H6O5 [cytosol] + phosphate_H3O4P [mitochondria] <-> (S)-malate_C4H6O5 [mitochondria] + phosphate_H3O4P [cytosol]
   Genes: AO090026000334

12. Malate mitochondrial membrane transport (r2151)
   (S)-malate_C4H6O5 [mitochondria] <-> (S)-malate_C4H6O5 [cytosol]

13. Malate plasma membrane transport (r2110)
   (S)-malate_C4H6O5 [extracellular] <-> (S)-malate_C4H6O5 [cytosol]

14. Isocitrate/malate mitochondrial membrane transport (r2146)
   isocitrate_C6H8O7 [mitochondria] + (S)-malate_C4H6O5 [cytosol] -> isocitrate_C6H8O7 [cytosol] + (S)-malate_C4H6O5 [mitochondria]

15. Isocitrate plasma membrane transport (r2114)
   isocitrate_C6H8O7 [extracellular] <-> isocitrate_C6H8O7 [cytosol]

16. Isocitrate mitochondrial membrane transport (r2153)
   isocitrate_C6H8O7 [mitochondria] <-> isocitrate_C6H8O7 [cytosol]

17. Citrate transport protein (r2160)
   citrate_C6H8O7 [cytosol] + isocitrate_C6H8O7 [mitochondria] <-> citrate_C6H8O7 [mitochondria] + isocitrate_C6H8O7 [cytosol]
   Genes: AO090020000012

18. Citrate/malate mitochondrial membrane transport (r2147)
   citrate_C6H8O7 [mitochondria] + (S)-malate_C4H6O5 [cytosol] -> citrate_C6H8O7 [cytosol] + (S)-malate_C4H6O5 [mitochondria]

19. Citrate plasma membrane transport (r2112)
   citrate_C6H8O7 [extracellular] <-> citrate_C6H8O7 [cytosol]

20. Citrate mitochondrial membrane transport (r2152)
   citrate_C6H8O7 [mitochondria] <-> citrate_C6H8O7 [cytosol]

21. Citrate transport protein (r2159)
   citrate_C6H8O7 [cytosol] + (S)-malate_C4H6O5 [mitochondria] <-> citrate_C6H8O7 [mitochondria] + (S)-malate_C4H6O5 [cytosol]
   Genes: AO090020000012

22. Citrate transport protein (r2161)
   citrate_C6H8O7 [cytosol] + phosphoenolpyruvate_C3H5O6P [mitochondria] <-> citrate_C6H8O7 [mitochondria] + phosphoenolpyruvate_C3H5O6P [cytosol]
   Genes: AO090020000012

23. Dicarboxylate carrier (r2157)
   (S)-malate_C4H6O5 [cytosol] + succinate_C4H6O4 [mitochondria] <-> (S)-malate_C4H6O5 [mitochondria] + succinate_C4H6O4 [cytosol]
   Genes: AO090026000334

24. Malate shuttle (r2178)
   2-oxoglutarate_C5H6O5 [mitochondria] + (S)-malate_C4H6O5 [cytosol] <-> 2-oxoglutarate_C5H6O5 [cytosol] + (S)-malate_C4H6O5 [mitochondria]

25. 2-oxoglutarate plasma membrane transport (r2111)
   2-oxoglutarate_C5H6O5 [extracellular] <-> 2-oxoglutarate_C5H6O5 [cytosol]

26. 2-oxoglutarate mitochondrial membrane transport (r2148)
   2-oxoglutarate_C5H6O5 [mitochondria] <-> 2-oxoglutarate_C5H6O5 [cytosol]

27. Succinate plasma membrane transport (r2109)
   succinate_C4H6O4 [extracellular] <-> succinate_C4H6O4 [cytosol]

28. Succinate mitochondrial membrane transport (r2149)
   succinate_C4H6O4 [mitochondria] <-> succinate_C4H6O4 [cytosol]

29. Succinate/fumarate antiporter (r2154)
   fumarate_C4H4O4 [mitochondria] + succinate_C4H6O4 [cytosol] -> fumarate_C4H4O4 [cytosol] + succinate_C4H6O4 [mitochondria]
   Genes: AO090102000125

30. Fumarate reductase (flavoprotein subunit) (r98)
   FADH2_C27H35N9O15P2 [mitochondria] + fumarate_C4H4O4 [cytosol] -> FAD_C27H33N9O15P2 [mitochondria] + succinate_C4H6O4 [cytosol]
   Genes: AO090003000831

31. Glucose dehydrogenase (r245)
   D-glucose_C6H12O6 [cytosol] + FAD_C27H33N9O15P2 [mitochondria] -> FADH2_C27H35N9O15P2 [mitochondria] + D-glucono-1,5-lactone_C6H10O6 [cytosol]

32. Sterol 14-demethylase (r1433)
   FADH2_C27H35N9O15P2 [mitochondria] + lanosterol_C30H50O [cytosol] + oxygen [cytosol] -> FAD_C27H33N9O15P2 [mitochondria] + 4,4-dimethylcholesta-8,14,24-trienol_C29H46O [cytosol]
   Genes: AO090003000205

33. NADH dehydrogenase (FAD-containing subunit) (r498)
   FAD_C27H33N9O15P2 [mitochondria] + NADH_C21H29N7O14P2 [cytosol] -> FADH2_C27H35N9O15P2 [mitochondria] + NAD(+)_C21H27N7O14P2 [cytosol]
   Genes: AO090003001115 and AO090011000782 and AO090001000553 and AO090026000229 and AO090001000661 and AO090011000578 and AO090003001313 and AO090102000645 and AO090012000402 and AO090011000502 and AO090103000199 and AO090672000005 and AO090001000459 and AO090001000300 and AO090003000400 and AO090001000657 and AO090011000358 and ZY083011

34. Sterol 14-demethylase (r1434)
   FADH2_C27H35N9O15P2 [mitochondria] + lanosterol_C30H50O [cytosol] + oxygen [cytosol] -> FAD_C27H33N9O15P2 [mitochondria] + 4,4-dimethylcholesta-8,14,24-trienol_C29H46O [cytosol]
   Genes: AO090020000357

35. Choline dehydrogenase (r748)
   choline_C5H14NO [cytosol] + FAD_C27H33N9O15P2 [mitochondria] -> betaine aldehyde_C5H12NO [cytosol] + FADH2_C27H35N9O15P2 [mitochondria]
   Genes: AO090120000309

36. Sterol 14-demethylase (r1435)
   FADH2_C27H35N9O15P2 [mitochondria] + lanosterol_C30H50O [cytosol] + oxygen [cytosol] -> FAD_C27H33N9O15P2 [mitochondria] + 4,4-dimethylcholesta-8,14,24-trienol_C29H46O [cytosol]
   Genes: AO090026000842

37. Acyl-CoA dehydrogenase (r816)
   FAD_C27H33N9O15P2 [mitochondria] + 2-methylbutanoyl-CoA_C26H44N7O17P3S [cytosol] -> FADH2_C27H35N9O15P2 [mitochondria] + 2-methylcrotonoyl-CoA_C26H42N7O17P3S [cytosol]
   Genes: AO090005001248

38. Glycerol-3-phosphate dehydrogenase (r1423)
   FAD_C27H33N9O15P2 [mitochondria] + sn-glycerol 3-phosphate_C3H9O6P [cytosol] -> FADH2_C27H35N9O15P2 [mitochondria] + glycerone phosphate_C3H7O6P [cytosol]
   Genes: AO090005001646

39. Glycerol-3-phosphate dehydrogenase (r1424)
   FAD_C27H33N9O15P2 [mitochondria] + sn-glycerol 3-phosphate_C3H9O6P [cytosol] -> FADH2_C27H35N9O15P2 [mitochondria] + glycerone phosphate_C3H7O6P [cytosol]
   Genes: AO090005000038

40. D-Glucono-1,5-lactone plasma membrane transport (r1966)
   D-glucono-1,5-lactone_C6H10O6 [extracellular] <-> D-glucono-1,5-lactone_C6H10O6 [cytosol]

41. Succinate peroxisomal membrane transport (r2184)
   succinate_C4H6O4 [peroxisome] <-> succinate_C4H6O4 [cytosol]

42. Fumarate plasma membrane transport (r2113)
   fumarate_C4H4O4 [extracellular] <-> fumarate_C4H4O4 [cytosol]

43. Fumarate mitochondrial membrane transport (r2150)
   fumarate_C4H4O4 [mitochondria] <-> fumarate_C4H4O4 [cytosol]

44. Isocitrate/malate peroxisomal membrane transport (r2183)
   isocitrate_C6H8O7 [cytosol] + (S)-malate_C4H6O5 [peroxisome] -> isocitrate_C6H8O7 [peroxisome] + (S)-malate_C4H6O5 [cytosol]

45. Mitochondrial ADP/ATP carrier proteins (r2163)
   ADP_C10H15N5O10P2 [cytosol] + ATP_C10H16N5O13P3 [mitochondria] + phosphate_H3O4P [cytosol] -> ADP_C10H15N5O10P2 [mitochondria] + ATP_C10H16N5O13P3 [cytosol] + hydrogen_H2 [mitochondria] + phosphate_H3O4P [mitochondria]
   Genes: AO090009000405

46. Uptake of Maltose (r2219)
   ATP_C10H16N5O13P3 [cytosol] -> ADP_C10H15N5O10P2 [cytosol] + maltose_C12H22O11 [extracellular] + phosphate_H3O4P [cytosol] Closed in the default model.

47. Maltase permease (r1938)
   maltose_C12H22O11 [extracellular] -> maltose_C12H22O11 [cytosol]
   Genes: AO090038000233

48. Maltase permease (r1939)
   maltose_C12H22O11 [extracellular] -> maltose_C12H22O11 [cytosol]
   Genes: AO090103000130

49. Maltase permease (r1940)
   maltose_C12H22O11 [extracellular] -> maltose_C12H22O11 [cytosol]
   Genes: AO090011000538

50. Phospholipid-translocating ATPase (r503)
   ATP_C10H16N5O13P3 [mitochondria] + H2O_H2O [mitochondria] + phosphatidylethanolamines_C7H12NO8PR2 [mitochondria] -> ADP_C10H15N5O10P2 [mitochondria] + phosphatidylethanolamines_C7H12NO8PR2 [cytosol] + phosphate_H3O4P [mitochondria]
   Genes: AO090011000813 and AO090120000088 and AO090003001200 and AO090701000148

51. Phospholipid-translocating ATPase (r504)
   ATP_C10H16N5O13P3 [mitochondria] + H2O_H2O [mitochondria] + phosphatidylserine_C8H12NO10PR2 [mitochondria] -> ADP_C10H15N5O10P2 [mitochondria] + phosphate_H3O4P [mitochondria] + phosphatidylserine_C8H12NO10PR2 [cytosol]
   Genes: AO090011000813 and AO090120000088 and AO090003001200 and AO090701000148

52. Phospholipid-translocating ATPase (r505)
   ATP_C10H16N5O13P3 [mitochondria] + H2O_H2O [mitochondria] + phosphatidylglycerol_C8H13O10PR2 [mitochondria] -> ADP_C10H15N5O10P2 [mitochondria] + phosphatidylglycerol_C8H13O10PR2 [cytosol] + phosphate_H3O4P [mitochondria]
   Genes: AO090011000813 and AO090120000088 and AO090003001200 and AO090701000148

53. Phospholipid-translocating ATPase (r506)
   ATP_C10H16N5O13P3 [mitochondria] + H2O_H2O [mitochondria] + phosphatidate_C5H7O8PR2 [mitochondria] -> ADP_C10H15N5O10P2 [mitochondria] + phosphatidate_C5H7O8PR2 [cytosol] + phosphate_H3O4P [mitochondria]
   Genes: AO090011000813 and AO090120000088 and AO090003001200 and AO090701000148

54. Phosphatidate mitochondrial membrane transport (r2126)
   phosphatidate_C5H7O8PR2 [cytosol] -> phosphatidate_C5H7O8PR2 [mitochondria]

55. Cu2+-exporting ATPase (r507)
   ATP_C10H16N5O13P3 [mitochondria] + copper [cytosol] + H2O_H2O [mitochondria] + 3.87 H(+) [mitochondria] -> ADP_C10H15N5O10P2 [mitochondria] + copper [mitochondria] + 3.87 H(+) (energy metabolism) [cytosol] + phosphate_H3O4P [mitochondria]
   Genes: AO090009000330 and AO090012000848

56. Na+-exporting ATPase (r508)
   ATP_C10H16N5O13P3 [mitochondria] + H2O_H2O [mitochondria] + 3.87 H(+) [mitochondria] + sodium [cytosol] -> ADP_C10H15N5O10P2 [mitochondria] + 3.87 H(+) (energy metabolism) [cytosol] + sodium [mitochondria] + phosphate_H3O4P [mitochondria]
   Genes: AO090023000590 and AO090009000591

57. Ca2+-transporting ATPase (r509)
   ATP_C10H16N5O13P3 [mitochondria] + calcium [cytosol] + H2O_H2O [mitochondria] + 3.87 H(+) [mitochondria] -> ADP_C10H15N5O10P2 [mitochondria] + calcium [mitochondria] + 3.87 H(+) (energy metabolism) [cytosol] + phosphate_H3O4P [mitochondria]
   Genes: AO090001000706 and AO090003000051 and AO090701000406 and AO090038000322 and AO090005000799 and AO090003000614

58. H2O mitochondrial membrane transport (r2118)
   H2O_H2O [cytosol] <-> H2O_H2O [mitochondria]

59. NADH dehydrogenase (ubiquinone) (r497)
   NADH_C21H29N7O14P2 [cytosol] + ubiquinone [mitochondria] -> NAD(+)_C21H27N7O14P2 [cytosol] + ubiquinol [mitochondria]
   Genes: AO090003001115 and AO090011000782 and AO090001000553 and AO090026000229 and AO090001000661 and AO090011000578 and AO090003001313 and AO090102000645 and AO090012000402 and AO090011000502 and AO090103000199 and AO090672000005 and AO090001000459 and AO090001000300 and AO090003000400 and ZY006639 and ZY081278 and ZY083531 and ZY087692

60. NAD(P)H oxidase (r511)
   NADPH_C21H30N7O17P3 [cytosol] + ubiquinone [mitochondria] -> NADP(+)_C21H28N7O17P3 [cytosol] + ubiquinol [mitochondria]
   Genes: AO090003000460

61. Deoxyhypusine synthase (r595)
   ubiquinone [mitochondria] + spermidine_C7H19N3 [cytosol] -> trimethylenediamine_C3H10N2 [cytosol] + ubiquinol [mitochondria]
   Genes: AO090003001350

62. Coproporphyrinogen III oxidase (r1749)
   coproporphyrinogen III_C36H44N4O8 [mitochondria] + oxygen [mitochondria] -> 2 CO2_CO2 [mitochondria] + 2 H2O_H2O [mitochondria] + protoporphyrinogen_C34H40N4O4 [cytosol]
   Genes: AO090012000998

63. CO2 mitochondrial membrane transport (r2117)
   CO2_CO2 [cytosol] <-> CO2_CO2 [mitochondria]

64. Protoporphyrinogen oxidase (r1751)
   oxygen [mitochondria] + protoporphyrinogen_C34H40N4O4 [cytosol] -> H2O_H2O [mitochondria] + protoporphyrin_C34H34N4O4 [mitochondria]
   Genes: AO090001000500

65. Protoporphyrinogen oxidase (r1752)
   oxygen [mitochondria] + protoporphyrinogen_C34H40N4O4 [cytosol] -> H2O_H2O [mitochondria] + protoporphyrin_C34H34N4O4 [mitochondria]
   Genes: AO090012000855

66. Coproporphyrinogen III oxidase (r1750)
   coproporphyrinogen III_C36H44N4O8 [mitochondria] + oxygen [mitochondria] -> 2 CO2_CO2 [mitochondria] + 2 H2O_H2O [mitochondria] + protoporphyrinogen_C34H40N4O4 [cytosol]
   Genes: ZY087286

67. D-Glucose plasma membrane transport (r1902)
   D-glucose_C6H12O6 [extracellular] -> D-glucose_C6H12O6 [cytosol]

68. MFS monosaccharide transporter (r1903)
   alpha-D-glucose_C6H12O6 [extracellular] -> alpha-D-glucose_C6H12O6 [cytosol]
   Genes: AO090020000259

69. MFS monosaccharide transporter (r1904)
   alpha-D-glucose_C6H12O6 [extracellular] -> alpha-D-glucose_C6H12O6 [cytosol]
   Genes: AO090026000494

70. MFS monosaccharide transporter (r1905)
   alpha-D-glucose_C6H12O6 [extracellular] -> alpha-D-glucose_C6H12O6 [cytosol]
   Genes: AO090010000126

71. MFS monosaccharide transporter (r1906)
   alpha-D-glucose_C6H12O6 [extracellular] -> alpha-D-glucose_C6H12O6 [cytosol]
   Genes: AO090020000696

72. MFS monosaccharide transporter (r1907)
   alpha-D-glucose_C6H12O6 [extracellular] -> alpha-D-glucose_C6H12O6 [cytosol]
   Genes: AO090038000167

73. MFS monosaccharide transporter (r1908)
   alpha-D-glucose_C6H12O6 [extracellular] -> alpha-D-glucose_C6H12O6 [cytosol]
   Genes: AO090102000255

74. MFS monosaccharide transporter (r1909)
   alpha-D-glucose_C6H12O6 [extracellular] -> alpha-D-glucose_C6H12O6 [cytosol]
   Genes: AO090010000470

75. MFS monosaccharide transporter (r1910)
   beta-D-glucose_C6H12O6 [extracellular] -> beta-D-glucose_C6H12O6 [cytosol]
   Genes: AO090020000259

76. MFS monosaccharide transporter (r1911)
   beta-D-glucose_C6H12O6 [extracellular] -> beta-D-glucose_C6H12O6 [cytosol]
   Genes: AO090026000494

77. MFS monosaccharide transporter (r1912)
   beta-D-glucose_C6H12O6 [extracellular] -> beta-D-glucose_C6H12O6 [cytosol]
   Genes: AO090010000126

78. MFS monosaccharide transporter (r1913)
   beta-D-glucose_C6H12O6 [extracellular] -> beta-D-glucose_C6H12O6 [cytosol]
   Genes: AO090020000696

79. MFS monosaccharide transporter (r1914)
   beta-D-glucose_C6H12O6 [extracellular] -> beta-D-glucose_C6H12O6 [cytosol]
   Genes: AO090038000167

80. MFS monosaccharide transporter (r1915)
   beta-D-glucose_C6H12O6 [extracellular] -> beta-D-glucose_C6H12O6 [cytosol]
   Genes: AO090102000255

81. MFS monosaccharide transporter (r1916)
   beta-D-glucose_C6H12O6 [extracellular] -> beta-D-glucose_C6H12O6 [cytosol]
   Genes: AO090010000470

82. MFS monosaccharide transporter (r1917)
   D-galactose_C6H12O6 [extracellular] -> D-galactose_C6H12O6 [cytosol]
   Genes: AO090020000259

83. MFS monosaccharide transporter (r1918)
   D-galactose_C6H12O6 [extracellular] -> D-galactose_C6H12O6 [cytosol]
   Genes: AO090026000494

84. MFS monosaccharide transporter (r1919)
   D-galactose_C6H12O6 [extracellular] -> D-galactose_C6H12O6 [cytosol]
   Genes: AO090010000126

85. MFS monosaccharide transporter (r1920)
   D-galactose_C6H12O6 [extracellular] -> D-galactose_C6H12O6 [cytosol]
   Genes: AO090020000696

86. MFS monosaccharide transporter (r1921)
   D-galactose_C6H12O6 [extracellular] -> D-galactose_C6H12O6 [cytosol]
   Genes: AO090038000167

87. MFS monosaccharide transporter (r1922)
   D-galactose_C6H12O6 [extracellular] -> D-galactose_C6H12O6 [cytosol]
   Genes: AO090102000255

88. MFS monosaccharide transporter (r1923)
   D-galactose_C6H12O6 [extracellular] -> D-galactose_C6H12O6 [cytosol]
   Genes: AO090010000470

89. MFS monosaccharide transporter (r1924)
   D-fructose_C6H12O6 [extracellular] -> D-fructose_C6H12O6 [cytosol]
   Genes: AO090020000259

90. MFS monosaccharide transporter (r1925)
   D-fructose_C6H12O6 [extracellular] -> D-fructose_C6H12O6 [cytosol]
   Genes: AO090026000494

91. MFS monosaccharide transporter (r1926)
   D-fructose_C6H12O6 [extracellular] -> D-fructose_C6H12O6 [cytosol]
   Genes: AO090010000126

92. MFS monosaccharide transporter (r1927)
   D-fructose_C6H12O6 [extracellular] -> D-fructose_C6H12O6 [cytosol]
   Genes: AO090020000696

93. MFS monosaccharide transporter (r1928)
   D-fructose_C6H12O6 [extracellular] -> D-fructose_C6H12O6 [cytosol]
   Genes: AO090038000167

94. MFS monosaccharide transporter (r1929)
   D-fructose_C6H12O6 [extracellular] -> D-fructose_C6H12O6 [cytosol]
   Genes: AO090102000255

95. MFS monosaccharide transporter (r1930)
   D-fructose_C6H12O6 [extracellular] -> D-fructose_C6H12O6 [cytosol]
   Genes: AO090010000470

96. MFS monosaccharide transporter (r1931)
   D-mannose_C6H12O6 [extracellular] -> D-mannose_C6H12O6 [cytosol]
   Genes: AO090020000259

97. MFS monosaccharide transporter (r1932)
   D-mannose_C6H12O6 [extracellular] -> D-mannose_C6H12O6 [cytosol]
   Genes: AO090026000494

98. MFS monosaccharide transporter (r1933)
   D-mannose_C6H12O6 [extracellular] -> D-mannose_C6H12O6 [cytosol]
   Genes: AO090010000126

99. MFS monosaccharide transporter (r1934)
   D-mannose_C6H12O6 [extracellular] -> D-mannose_C6H12O6 [cytosol]
   Genes: AO090020000696

100. MFS monosaccharide transporter (r1935)
   D-mannose_C6H12O6 [extracellular] -> D-mannose_C6H12O6 [cytosol]
   Genes: AO090038000167

101. MFS monosaccharide transporter (r1936)
   D-mannose_C6H12O6 [extracellular] -> D-mannose_C6H12O6 [cytosol]
   Genes: AO090102000255

102. MFS monosaccharide transporter (r1937)
   D-mannose_C6H12O6 [extracellular] -> D-mannose_C6H12O6 [cytosol]
   Genes: AO090010000470

103. Myo-inositol transporter (r1941)
   myo-inositol_C6H12O6 [extracellular] -> myo-inositol_C6H12O6 [cytosol]
   Genes: AO090120000021

104. Myo-inositol transporter (r1942)
   myo-inositol_C6H12O6 [extracellular] -> myo-inositol_C6H12O6 [cytosol]
   Genes: AO090023000988

105. Melibiose plasma membrane transport (r1943)
   melibiose_C12H22O11 [extracellular] -> melibiose_C12H22O11 [cytosol]

106. Trehalose plasma membrane transport (r1944)
   alpha,alpha-trehalose_C12H22O11 [extracellular] <-> alpha,alpha-trehalose_C12H22O11 [cytosol]

107. Ribose plasma membrane transport (r1945)
   D-ribose_C5H10O5 [extracellular] -> D-ribose_C5H10O5 [cytosol]

108. Mannitol plasma membrane transport (r1946)
   D-mannitol_C6H14O6 [extracellular] <-> D-mannitol_C6H14O6 [cytosol]

109. Sorbitol plasma membrane transport (r1947)
   D-sorbitol_C6H14O6 [extracellular] <-> D-sorbitol_C6H14O6 [cytosol]

110. N-acetylglucosamine plasma membrane transport (r1948)
   N-acetyl-D-glucosamine_C8H15NO6 [extracellular] -> N-acetyl-D-glucosamine_C8H15NO6 [cytosol]

111. Sorbose plasma membrane transport (r1949)
   L-sorbose_C6H12O6 [extracellular] -> L-sorbose_C6H12O6 [cytosol]

112. Arabinose plasma membrane transport (r1950)
   D-arabinose_C5H10O5 [extracellular] -> D-arabinose_C5H10O5 [cytosol]

113. L-arabinose plasma membrane transport (r1951)
   L-arabinose_C5H10O5 [extracellular] -> L-arabinose_C5H10O5 [cytosol]

114. Glycerol plasma membrane transport (r1952)
   glycerol_C3H8O3 [extracellular] <-> glycerol_C3H8O3 [cytosol]

115. D-Ribulose plasma membrane transport (r1953)
   D-ribulose_C5H10O5 [extracellular] -> D-ribulose_C5H10O5 [cytosol]

116. D-Xylose plasma membrane transport (r1954)
   D-xylose_C5H10O5 [extracellular] -> D-xylose_C5H10O5 [cytosol]

117. D-Xylulose plasma membrane transport (r1955)
   D-xylulose_C5H10O5 [extracellular] -> D-xylulose_C5H10O5 [cytosol]

118. L-Xylulose plasma membrane transport (r1956)
   L-xylulose_C5H10O5 [extracellular] -> L-xylulose_C5H10O5 [cytosol]

119. D-Arabitol plasma membrane transport (r1957)
   D-arabinitol_C5H12O5 [extracellular] <-> D-arabinitol_C5H12O5 [cytosol]

120. Xylitol plasma membrane transport (r1958)
   xylitol_C5H12O5 [extracellular] <-> xylitol_C5H12O5 [cytosol]

121. Lactose plasma membrane transport (r1959)
   lactose_C12H22O11 [extracellular] -> lactose_C12H22O11 [cytosol]

122. D-Gluconate plasma membrane transport (r1960)
   D-gluconate_C6H12O7 [extracellular] <-> D-gluconate_C6H12O7 [cytosol]

123. Tartrate plasma membrane transport (r1961)
   tartrate_C4H5O6 [extracellular] <-> tartrate_C4H5O6 [cytosol]

124. Propanoate plasma membrane transport (r1962)
   propionate_C3H6O2 [extracellular] <-> propionate_C3H6O2 [cytosol]

125. Propanoate mitochondria membrane transporter (r2175)
   propionate_C3H6O2 [cytosol] <-> propionate_C3H6O2 [mitochondria]

126. L-Ribulose plasma membrane transport (r1963)
   L-ribulose_C5H10O5 [extracellular] -> L-ribulose_C5H10O5 [cytosol]

127. Tagatose plasma membrane transport (r1964)
   tagatose_C6H12O12 [extracellular] -> tagatose_C6H12O12 [cytosol]

128. D-Galactonate plasma membrane transport (r1965)
   D-galactonate_C6H12O7 [extracellular] <-> D-galactonate_C6H12O7 [cytosol]

129. Galactitol plasma membrane transport (r1967)
   galactitol_C6H14O6 [extracellular] <-> galactitol_C6H14O6 [cytosol]

130. FMN plasma membrane transport (r1968)
   FMN_C17H21N4O9P [extracellular] <-> FMN_C17H21N4O9P [cytosol]

131. Riboflavin plasma membrane transport (r1969)
   riboflavin_C17H20N4O6 [extracellular] <-> riboflavin_C17H20N4O6 [cytosol]

132. L-Dopa plasma membrane transport (r1970)
   L-dopa_C9H11NO4 [extracellular] <-> L-dopa_C9H11NO4 [cytosol]

133. Dopaquinone plasma membrane transport (r1971)
   L-dopaquinone_C9H9NO4 [extracellular] <-> L-dopaquinone_C9H9NO4 [cytosol]

134. D-Galacturonate plasma membrane transport (r1972)
   D-galacturonate_C6H10O7 [extracellular] <-> D-galacturonate_C6H10O7 [cytosol]

135. Hydrogen peroxide plasma membrane transport (r1973)
   hydrogen peroxide_H2O2 [extracellular] <-> hydrogen peroxide_H2O2 [cytosol]

136. H2O2 peroxisomal membrane transport (r2198)
   hydrogen peroxide_H2O2 [peroxisome] <-> hydrogen peroxide_H2O2 [cytosol]

137. 1,3-beta-D-Glucan plasma membrane transport (r1974)
   1,3-beta-D-glucan [extracellular] <-> 1,3-beta-D-glucan [cytosol]

138. Chitobiose plasma membrane transport (r1975)
   chitobiose_C12H24N2O9 [extracellular] -> chitobiose_C12H24N2O9 [cytosol]

139. Chitosan plasma membrane transport (r1976)
   chitosan [extracellular] -> chitosan [cytosol]

140. Chitin plasma membrane transport (r1977)
   chitin [extracellular] <-> chitin [cytosol]

141. Cellobiose plasma membrane transport (r1978)
   cellobiose_C12H22O11 [extracellular] <-> cellobiose_C12H22O11 [cytosol]

142. Glycogen plasma membrane transport (r1979)
   glycogen [extracellular] -> glycogen [cytosol]

143. Starch plasma membrane transport (r1980)
   starch [extracellular] -> starch [cytosol]

144. Mannan plasma membrane transport (r1981)
   mannans_C6H10O5 [extracellular] -> mannans_C6H10O5 [cytosol]

145. Xylan plasma membrane transport (r1982)
   xylans [extracellular] -> xylans [cytosol]

146. Amino acid permease (r1983)
   L-alanine_C3H7NO2 [extracellular] -> L-alanine_C3H7NO2 [cytosol]
   Genes: AO090005000114

147. Amino acid permease (r1984)
   L-alanine_C3H7NO2 [extracellular] -> L-alanine_C3H7NO2 [cytosol]
   Genes: AO090010000564